AGORA 1.03 Streptococcus oralis Uo5: Pentose phosphate pathway
Organism: Streptococcus oralis Uo5
18 reactions and 15 genes.

1. beta-D-Glucose-6-phosphateNADP+ 1-oxoreductase (G6PBDH), EC 1.1.1.363, 1.1.1.49
   beta-D-glucose 6-phosphate + NADP+ <=> 6-phospho-D-glucono-1,5-lactone + H+ + NADPH  (cytosol)
   Genes: 927666.3.peg.825

2. Glucose 6-Phosphate Dehydrogenase (G6PDH2r), EC 1.1.1.363, 1.1.1.49
   D-Glucose 6-phosphate + NADP+ <=> 6-phospho-D-glucono-1,5-lactone + H+ + NADPH  (cytosol)
   Genes: 927666.3.peg.825

3. 6-Phosphogluconolactonase (PGL), EC 3.1.1.31
   6-phospho-D-glucono-1,5-lactone + H2O => 6-Phospho-D-gluconate + H+  (cytosol)
   Genes: 927666.3.peg.1019

4. Phosphogluconate Dehydrogenase (GND), EC 1.1.1.351, 1.1.1.44
   6-Phospho-D-gluconate + NADP+ => CO2 + NADPH + D-ribulose 5-phosphate(2-)  (cytosol)
   Genes: 927666.3.peg.1518

5. Ribulose 5-Phosphate 3-Epimerase (RPE), EC 5.1.3.1
   D-ribulose 5-phosphate(2-) <=> D-xylulose 5-phosphate(2-)  (cytosol)
   Genes: g.3717.peg.533

6. Transketolase (TKT1), EC 2.2.1.1
   alpha-D-Ribose 5-phosphate + D-xylulose 5-phosphate(2-) <=> Glyceraldehyde 3-phosphate + Sedoheptulose 7-phosphate  (cytosol)
   Genes: 927666.3.peg.156

7. 2-Deoxy-D-ribose-5-phosphate acetaldehyde-lyase (DRPAr)
   2-deoxy-D-ribose 5-phosphate(2-) <=> acetaldehyde + Glyceraldehyde 3-phosphate  (cytosol)
   Genes: g.3717.peg.1304

8. Transaldolase (TALA), EC 2.2.1.2
   Glyceraldehyde 3-phosphate + Sedoheptulose 7-phosphate <=> D-Erythrose 4-phosphate + D-Fructose 6-phosphate  (cytosol)

9. Sedoheptulose 1,7-bisphosphate D-glyceraldehyde-3-phosphate-lyase (FBA3), EC 4.1.2, 4.1.2.13
   Sedoheptulose 1,7-bisphosphate <=> Dihydroxyacetone phosphate + D-Erythrose 4-phosphate  (cytosol)
   Genes: g.3717.peg.601

10. Transketolase (TKT2), EC 2.2.1.1
   D-Erythrose 4-phosphate + D-xylulose 5-phosphate(2-) <=> D-Fructose 6-phosphate + Glyceraldehyde 3-phosphate  (cytosol)
   Genes: 927666.3.peg.156

11. ATPSedoheptulose 7-phosphate 1-phosphotransferase (PFK_3), EC 2.7.1, 2.7.1.11
   ATP + Sedoheptulose 7-phosphate => ADP + H+ + Sedoheptulose 1,7-bisphosphate  (cytosol)
   Genes: g.3717.peg.732

12. Ribose-5-Phosphate Isomerase (RPI), EC 5.3.1.6
   alpha-D-Ribose 5-phosphate <=> D-ribulose 5-phosphate(2-)  (cytosol)
   Genes: 927666.3.peg.1088

13. phosphogluconate dehydrogenase, NAD-dependent (GND2)
   6-Phospho-D-gluconate + NAD+ => CO2 + NADH + D-ribulose 5-phosphate(2-)  (cytosol)
   Genes: g.3717.peg.5

14. Phosphopentomutase (PPM), EC 5.4.2, 5.4.2.2, 5.4.2.7
   alpha-D-Ribose 1-phosphate <=> alpha-D-Ribose 5-phosphate  (cytosol)
   Genes: g.3717.peg.895

15. Phosphoribosylpyrophosphate Synthetase (PRPPS), EC 2.7.6.1
   ATP + alpha-D-Ribose 5-phosphate <=> AMP + H+ + 5-Phospho-alpha-D-ribose 1-diphosphate  (cytosol)
   Genes: g.3717.peg.1258 or g.3717.peg.960

16. D-Ribulokinase (RBK_D)
   ATP + D-ribulose => ADP + H+ + D-ribulose 5-phosphate(2-)  (cytosol)
   Genes: g.3717.peg.179

17. Xylitol Dehydrogenase (D-Xyulose-Forming) (XYLTD_Dr)
   NAD+ + xylitol <=> H+ + NADH + D-xylulose  (cytosol)
   Genes: g.3717.peg.1720

18. 2-Deoxy-D-Ribose 1-Phosphate 1, 5-Phosphomutase Ec:5.4.2.7 (r0570)
   2-Deoxy-D-ribose 1-phosphate <=> 2-deoxy-D-ribose 5-phosphate(2-)  (cytosol)
   Genes: g.3717.peg.895